CL_bin_4_pep (JianfengLiu1/Biohydrogen_GEMs_iMeta), a genome-scale metabolic model of an organism or community that the file does not name: subsystems with one or two reactions
The model file names no subsystems; reactions are grouped by the subsystem or pathway that their identifiers have in BiGG, VMH, KEGG or MetaCyc, so a group may be only a fragment of its pathway.

Alternate Carbon
1. 1,3-propanediol dehydrogenase (13PPDH2_1)
   H+ + L-Lactaldehyde + NADPH ⇌ 1,3-Propanediol + NADP+  (cytosol)
   Genes: CL_bin_4_GM001428

Vitamins and Cofactor Biosynthesis
1. 5-hydroxybenzimidazole synthase (5HBZIDS2)
   5-amino-1-(5-phospho-D-ribosyl)imidazole → 5-hydroxybenzimidazole + Formate + Ammonium + Phosphate  (cytosol)
2. 5-hydroxybenzimidazole methyltransferase (5HBZIDMT)
   5-hydroxybenzimidazole + 2 S-Adenosyl-L-methionine + NADPH → 2 S-Adenosyl-L-homocysteine + 5,6-Dimethylbenzimidazole + H2O + H+ + NADP+  (cytosol)

Aminosugars metabolism
1. Phosphoacetylglucosamine mutase (ACGAMPM), EC 5.4.2.3
   N-Acetyl-D-glucosamine 6-phosphate ⇌ N-Acetyl-D-glucosamine 1-phosphate  (cytosol)

Riboflavin metabolism
1. Acid phosphatase (FMN) (ACP1_FMN), EC 3.1.3.102, 3.1.3.2
   FMN C17H19N4O9P + H2O → Phosphate + Riboflavin C17H20N4O6  (cytosol)

Propanoate metabolism
1. Acetyl-CoA synthase (propionate) (ACS2), EC 6.2.1.17
   ATP + CoA + Propionate (n-C3:0) → AMP + Propanoyl-CoA + Diphosphate  (cytosol)
   Genes: CL_bin_4_GM000017
2. Propionyl-CoA carboxylase (PPCOAC), EC 6.4.1.3
   ATP + Bicarbonate + Propanoyl-CoA → ADP + H+ + (S)-Methylmalonyl-CoA + Phosphate  (cytosol)
   Genes: CL_bin_4_GM000575

Alternate Carbon, Butanediol Metabolism
1. Acetoin dehydrogenase (ACTD2)
   R Acetoin + CoA + NAD+ → Acetaldehyde + Acetyl-CoA + H+ + NADH  (cytosol)
   Genes: CL_bin_4_GM000355

Purine synthesis
1. Adenosine kinase (ADNK3)
   Adenosine + GTP → AMP + GDP + H+  (cytosol)
   Genes: CL_bin_4_GM000435
2. Adenosine kinase (ADNK4)
   Adenosine + DGTP → AMP + DGDP + H+  (cytosol)
   Genes: CL_bin_4_GM000435

IMP Biosynthesis
1. Phosphoribosylaminoimidazole carboxylase (AIRCr), EC 4.1.1.21
   5-amino-1-(5-phospho-D-ribosyl)imidazole + CO2 ⇌ 5-amino-1-(5-phospho-D-ribosyl)imidazole-4-carboxylate + H+  (cytosol)
   Genes: CL_bin_4_GM000189

Glycerolipid metabolism
1. Alcohol dehydrogenase  glycerol  NADP (ALCD19y), EC 1.1.1.2, 1.1.1.21, 1.1.1.372, 1.1.1.72
   D-Glyceraldehyde + H+ + NADPH ⇌ Glycerol + NADP+  (cytosol)
   Genes: CL_bin_4_GM000139 or CL_bin_4_GM001002

Carbohydrate Metabolism
1. N-acetyl-D-mannosamine kinase (AMANK_1)
   N-Acetyl-D-mannosamine + ATP → N-Acetyl-D-mannosamine 6-phosphate + ADP + H+  (cytosol)
   Genes: CL_bin_4_GM001614
2. Aldose 1-epimerase (GalMr), EC 5.1.3.3
   Alpha D-glucose ⇌ D-Glucose  (cytosol)
   Genes: CL_bin_4_GM001186

Phenylalanine, tyrosine and tryptophan biosynthesis
1. Anthranilate synthase 2 (ANS2), EC 4.1.3.27
   Chorismate + Ammonium → Anthranilate + H2O + H+ + Pyruvate  (cytosol)
   Genes: CL_bin_4_GM001136 or CL_bin_4_GM001137 or (CL_bin_4_GM001136 and CL_bin_4_GM001137)

Starch and sucrose metabolism
1. Beta-glucosidase (BGLA), EC 3.2.1.21, 3.2.1.74
   Cellobiose + H2O ⇌ 2 D-Glucose  (cytosol)
   Genes: CL_bin_4_GM000354 or CL_bin_4_GM001770
2. Alpha glucosidase (MALT), EC 3.2.1.20
   H2O + Maltose → 2 D-Glucose  (cytosol)

Carbohydrates and related molecules
1. Beta glucosidase  cellobiose (BG_CELLB), EC 3.2.1.21, 3.2.1.74
   Cellobiose + H2O → 2 D-Glucose  (extracellular space)
   Genes: CL_bin_4_GM001770
2. Alpha N arabinofuranosidase (LAAF)
   Alpha L Arabinan + 3 H2O → 3 L-Arabinose  (extracellular space)
   Genes: CL_bin_4_GM001637

ROS Detoxification
1. Catalase (CAT), EC 1.11.1.21, 1.11.1.6
   2 Hydrogen peroxide → 2 H2O + O2  (cytosol)
   Genes: CL_bin_4_GM001247

Cellulose Metabolism
1. Cellobiose phosphorylase (CEPA), EC 2.4.1.20
   Cellobiose + Phosphate ⇌ D-Glucose 1-phosphate + D-Glucose  (cytosol)
   Genes: CL_bin_4_GM001951

Redox Metabolism
1. CMCBTFL
   Carboxymycobactin T (R=8 carbon, final carbon is carboxyl group) [cytosol] + Iron (Fe3+) [extracellular space] → Iron(III) chelated carboxymycobactin T (R=8 carbon, final carbon is carboxyl group) [cytosol]
   Genes: CL_bin_4_GM000751
2. CMCBTFU
   Iron(III) chelated carboxymycobactin T (R=8 carbon, final carbon is carboxyl group) → Carboxymycobactin T (R=8 carbon, final carbon is carboxyl group) + Iron (Fe3+) + H+  (cytosol)
   Genes: CL_bin_4_GM000751

Membrane bioenergetics
1. Menaquinol oxidase  71 protons (CYTB_B2)
   2 H+ [cytosol] + Menaquinol 7 [cytosol] + 0.5 O2 [cytosol] → H2O [cytosol] + 2 H+ [extracellular space] + Menaquinone 7 [cytosol]
2. NADH dehydrogenase  Menaquinone 7  no proton (NADH4)
   H+ + Menaquinone 7 + NADH → Menaquinol 7 + NAD+  (cytosol)
   Genes: CL_bin_4_GM000461

Folate biosynthesis
1. Dihydroneopterin aldolase (DHNPA)
   Dihydroneopterin → 2 Amino 4 hydroxy 6 hydroxymethyl 7 8 dihydropteridine + Glycolaldehyde  (cytosol)
2. Dihydropteroate synthase (DHPS)
   2 Amino 4 hydroxy 6 hydroxymethyl 7 8 dihydropteridine + 4-Aminobenzoate → Dihydropteroate + H2O  (cytosol)

Pyrimidine Biosynthesis
1. Dihydoorotic acid dehydrogenase (DHORD_NAD), EC 1.3.1.14
   NADH + Orotate + H+ → (S)-Dihydroorotate + NAD+  (cytosol)

Alternate Carbon and Nitrogen source, D Amino acids Metabolism
1. Methionine racemase (DLMETR)
   L-Methionine ⇌ D-Methionine  (cytosol)

Energy Metabolism
1. Menaquinone:FAD oxidoreductase (FADMQOR)
   FADH2 + Menaquinone 8 → FAD + Menaquinol 8  (cytosol)
   Genes: CL_bin_4_GM000470 and CL_bin_4_GM000472

Beta oxidation of unsaturated fatty acids
1. FAD_14
   CoA + FAD + H2O + NAD+ + Octadecenoyl-CoA (n-C18:1CoA) → Acetyl-CoA + FADH2 + H+ + Hexadecenoyl-CoA (n-C16:1CoA) + NADH  (cytosol)

Fatty Acid Metabolism
1. Fatty acid synthase  n C161 (FAS161)
   4 H+ + Malonyl CoA + 3 NADPH + O2 + Tetradecanoate (n-C14:0) → CO2 + CoA + 3 H2O + Hexadecenoate (n-C16:1) + 3 NADP+  (cytosol)

Sulfur metabolism
1. FMNH2 dependent monooxygenase (FDMOtau)
   Reduced FMN + O2 + Taurine → Aminoacetaldehyde + FMN C17H19N4O9P + H2O + H+ + Sulfite  (cytosol)
2. Metanesulfonate reductase  NADPH2 (MSULR), EC 1.8.2.2
   Methanethiol + 3 H2O + 3 NADP+ ⇌ 4 H+ + Methanesulfonate + 3 NADPH  (cytosol)

One carbon pool by folate
1. FGFT_1
   N1-(5-Phospho-D-ribosyl)glycinamide + H2O + 5,10-Methenyltetrahydrofolate → N2-Formyl-N1-(5-phospho-D-ribosyl)glycinamide + 2 H+ + 5,6,7,8-Tetrahydrofolate  (cytosol)
   Genes: CL_bin_4_GM000039
2. Glycine cleavage complex (GCCb), EC 2.1.2.10
   S Aminomethyldihydrolipoylprotein CH6NS2X + 5,6,7,8-Tetrahydrofolate → Dihydrolipolprotein H2S2X + 5,10-Methylenetetrahydrofolate + Ammonium  (cytosol)
   Genes: CL_bin_4_GM001199 or CL_bin_4_GM001201

Oxidoreduction of electron transfer metabolites
1. FNRR3
   Oxidized ferredoxin + Hydrogen → Reduced ferredoxin + 2 H+  (cytosol)
   Genes: CL_bin_4_GM002075
2. NADH dehydrogenase (ubiquinone-8 & 3.5 protons) (NADH6), EC 1.6.5.3
   4.5 H+ [cytosol] + NADH [cytosol] + Ubiquinone-8 [cytosol] → 3.5 H+ [extracellular space] + NAD+ [cytosol] + Ubiquinol-8 [cytosol]
   Genes: CL_bin_4_GM001818 and CL_bin_4_GM001821 and CL_bin_4_GM001822

Cholesterol metabolism
1. Farnesyltranstransferase (FRTT), EC 2.5.1.29
   Farnesyl diphosphate + Isopentenyl diphosphate → Geranylgeranyl diphosphate + Diphosphate  (cytosol)
   Genes: CL_bin_4_GM000421 or CL_bin_4_GM000460

Glucan Metabolism
1. Glucan hydrolysis by beta-1,4- and beta-1,3 glucosidase (GLS)
   Beta-1,3/1,4-glucan (Barley, n=4, Glc beta1->3,4 Glc) + 3 H2O → 4 D-Glucose  (cytosol)
   Genes: CL_bin_4_GM000354
2. Glucan hydrolysis by beta-1,4- and beta-1,3 glucosidase (GLS2)
   Beta-1,3/1,4-glucan (Barley, n=6, Glc beta1->3,4 Glc) + 5 H2O → 6 D-Glucose  (cytosol)
   Genes: CL_bin_4_GM000354

Nitrite metabolism
1. Hydroxylamine reductase (HAMR), EC 1.7.1.10, 1.7.99.1
   2 H+ + Hydroxylamine + NADH ⇌ H2O + NAD+ + Ammonium  (cytosol)
   Genes: CL_bin_4_GM000811

Teichoic acid biosynthesis
1. Trans-hexaprenyltranstransferase (HEXTT), EC 2.5.1.-
   All trans Hexaprenyl diphosphate + Isopentenyl diphosphate → All-trans-Heptaprenyl diphosphate + Diphosphate  (cytosol)
   Genes: CL_bin_4_GM000460

Inorganic polyphosphates metabolism
1. Inorganic diphosphatase (IDPh_1)
   H2O + Diphosphate → 2 Phosphate + H+  (cytosol)
   Genes: CL_bin_4_GM001418

Central Metabolism
1. Inositol 2-dehydrogenase (INS2D), EC 1.1.1.18
   Myo-Inositol + NAD+ → 2-Inosose + H+ + NADH  (cytosol)
   Genes: CL_bin_4_GM001394

Amino acid metabolism: Valine, Leucine and Isoleucine biosynthesis
1. Ketol-acid reductoisomerase (KARI_1)
   (S)-2-Aceto-2-hydroxybutanoate → (R)-3-Hydroxy-3-methyl-2-oxopentanoate  (cytosol)
   Genes: CL_bin_4_GM001748
2. Ketol-acid reductoisomerase, (R)-2,3-Dihydroxy-3-methylpentanoate forming (KARI_23dhmp_1)
   (R)-3-Hydroxy-3-methyl-2-oxopentanoate + H+ + NADPH → (R)-2,3-Dihydroxy-3-methylpentanoate + NADP+  (cytosol)
   Genes: CL_bin_4_GM001748

Lipids
1. B-ketoacyl synthetase (n-C14:0) (KAS2), EC 2.3.1.41
   Acetyl-CoA + 17 H+ + 6 Malonyl CoA + 12 NADPH → 6 CO2 + 7 CoA + 5 H2O + 12 NADP+ + Tetradecanoate (n-C14:0)  (cytosol)
   Genes: (CL_bin_4_GM000073 and CL_bin_4_GM000945) or (CL_bin_4_GM000945 and CL_bin_4_GM001560)

Fatty acid elongation
1. B-ketoacyl synthetase (palmitate, n-C16:0) (KAS8), EC 2.3.1.41, 2.3.1.85
   Acetyl-CoA + 20 H+ + 7 Malonyl CoA + 14 NADPH → 7 CO2 + 8 CoA + 6 H2O + Hexadecanoate (n-C16:0) + 14 NADP+  (cytosol)
   Genes: CL_bin_4_GM000945 or (CL_bin_4_GM000945 and CL_bin_4_GM001560)

Channel-type facilitator
1. Potassium transport out via proton antiport (Kt3r)
   H+ [extracellular space] + Potassium [cytosol] → H+ [cytosol] + Potassium [extracellular space]
   Genes: CL_bin_4_GM000836
2. Cation Diffusion Facilitator (Cdf) Tcdb:2.A.4.2.3 (r2465_1)
   Zinc [extracellular space] → Zinc [cytosol]
   Genes: CL_bin_4_GM001278 or CL_bin_4_GM001449

Laminarine Metabolism
1. Laminaribiase (LMN2)
   H2O + Laminaribiose → 2 D-Glucose  (cytosol)
   Genes: CL_bin_4_GM000354

Methylglyoxal Metabolism
1. Methylglyoxal synthase (MGSA), EC 4.2.3.3
   Dihydroxyacetone phosphate → Methylglyoxal + Phosphate  (cytosol)
   Genes: CL_bin_4_GM000026 (can also be spontaneous)

Lipid Metabolism
1. NAD diphosphatase, peroxisomal (NADDPp_1)
   H2O + NAD+ ⇌ AMP + NMN + 2 H+  (cytosol)
   Genes: CL_bin_4_GM000256

NAD Metabolism
1. Nicotinate-mononucleotide adenylyltransferase (NADS2), EC 6.3.5.1
   ATP + Deamino-NAD+ + L-Glutamine + H2O → AMP + L-Glutamate + H+ + NAD+ + Diphosphate  (cytosol)
   Genes: CL_bin_4_GM001122

Nicotinate and nicotinamide metabolism
1. NAPRTase (rev) (NAPRT), EC 2.4.2.11
   H+ + Nicotinate + 5-Phospho-alpha-D-ribose 1-diphosphate ⇌ Nicotinate D-ribonucleotide + Diphosphate  (cytosol)
   Genes: CL_bin_4_GM001716
2. L-aspartate oxidase (ASPO2), EC 1.4.1.21
   L-Aspartate + NAD+ → 2 H+ + Iminoaspartate + NADH  (cytosol)

Other
1. Ammomnium proton dissociation (NH3c)
   H+ + Ammonia ⇌ Ammonium  (cytosol)
   Genes: none (spontaneous)

Biomass and maintenance functions
1. Nucleoside-triphosphatase (ATP) (NTP1), EC 3.6.1.15, 3.6.1.3, 3.6.1.5, 3.6.1.8, 3.6.3.1, 3.6.3.10, 3.6.3.11, 3.6.3.12, 3.6.3.14, 3.6.3.15, 3.6.3.16, 3.6.3.17, 3.6.3.18, 3.6.3.19, 3.6.3.2, 3.6.3.20, 3.6.3.21, 3.6.3.22, 3.6.3.23, 3.6.3.24, 3.6.3.25, 3.6.3.26, 3.6.3.27, 3.6.3.28, 3.6.3.29, 3.6.3.3, 3.6.3.30, 3.6.3.31, 3.6.3.32, 3.6.3.33, 3.6.3.34, 3.6.3.35, 3.6.3.36, 3.6.3.37, 3.6.3.38, 3.6.3.39, 3.6.3.4, 3.6.3.40, 3.6.3.41, 3.6.3.42, 3.6.3.43, 3.6.3.44, 3.6.3.46, 3.6.3.47, 3.6.3.48, 3.6.3.49, 3.6.3.5, 3.6.3.50, 3.6.3.51, 3.6.3.52, 3.6.3.53, 3.6.3.54, 3.6.3.6, 3.6.3.7, 3.6.3.8, 3.6.3.9, 3.6.4.1, 3.6.4.10, 3.6.4.11, 3.6.4.12, 3.6.4.13, 3.6.4.2, 3.6.4.3, 3.6.4.4, 3.6.4.5, 3.6.4.6, 3.6.4.7, 3.6.4.8, 3.6.4.9
   ATP + H2O → ADP + H+ + Phosphate  (cytosol)
   Genes: CL_bin_4_GM000115 or CL_bin_4_GM000658 or CL_bin_4_GM001282
2. ATP maintenance requirement (ATPM), EC 3.6.1.15, 3.6.1.3, 3.6.1.5
   ATP + H2O → ADP + H+ + Phosphate  (cytosol)

Valine, leucine and isoleucine degradation
1. 2-oxoisovalerate dehydrogenase (acylating; 4-methyl-2-oxopentaoate) (OIVD1r), EC 1.2.1.25
   4-Methyl-2-oxopentanoate + CoA + NAD+ ⇌ CO2 + Isovaleryl-CoA + NADH  (cytosol)
   Genes: CL_bin_4_GM001861
2. 2-oxoisovalerate dehydrogenase (acylating; 3-methyl-2-oxobutanoate) (OIVD2), EC 1.2.1.25
   3-Methyl-2-oxobutanoate + CoA + NAD+ → CO2 + Isobutyryl-CoA + NADH  (cytosol)
   Genes: CL_bin_4_GM001861

Ubiquinone and other terpenoid-quinone biosynthesis
1. R05611 (OPP)
   All-trans-Heptaprenyl diphosphate + Isopentenyl diphosphate → All-trans-Octaprenyl diphosphate + Diphosphate  (cytosol)

TCA cycle
1. Pyruvate carboxylase (PC), EC 6.4.1.1
   ATP + Bicarbonate + Pyruvate → ADP + H+ + Oxaloacetate + Phosphate  (cytosol)
   Genes: CL_bin_4_GM000572

Alternate Carbon and Nitrogen source, Amines and Polyamines Metabolism
1. Putrescine Transaminase  pyruvate (PTRCTA2)
   Putrescine + Pyruvate → 4-Aminobutanal + L-Alanine  (cytosol)

Pentose and glucuronate interconversions
1. D-ribulokinase (D-ribulose) (RBK_Dr), EC 2.7.1.16, 2.7.1.47
   ATP + D-Ribulose → ADP + H+ + D-Ribulose 5-phosphate  (cytosol)
   Genes: CL_bin_4_GM001439

PHAs Metabolism
1. 3 hydroxyacyl Coa dehydratase   3R  3 hydroxyhexadecanoyl CoA (RECOAH7)
   3 Hydroxyhexadecanoyl CoA ⇌ H2O + Trans-Hexadec-2-enoyl-CoA  (cytosol)
2. R hydroxy acyl CoA thioesterase  C160 (RHACOAE160)
   3 Hydroxyhexadecanoyl CoA + H2O → 3 Hydroxyhexadecanoic acid + CoA + H+  (cytosol)

Glycogen and sucrose metabolism
1. Sucrose phosphate synthase (SPS), EC 2.4.1.14
   D-Fructose 6-phosphate + UDPglucose → H+ + Sucrose 6-phosphate + UDP  (cytosol)

Alanine, aspartate and glutamate metabolism
1. Serine-pyruvate aminotransferase (SPTc), EC 2.6.1.51
   Pyruvate + L-Serine → L-Alanine + Hydroxypyruvate  (cytosol)
   Genes: CL_bin_4_GM000087

MAL transport
1. SUCMALt
   L-Malate [cytosol] + Succinate [extracellular space] ⇌ L-Malate [extracellular space] + Succinate [cytosol]

Phosphate and sulfur
1. Sulfite reductase  NADPH2 (SULR_1), EC 1.8.1.2
   3 H2O + Hydrogen sulfide + 3 NADP+ ⇌ 5 H+ + 3 NADPH + Sulfite  (cytosol)

Thiamine metabolism
1. Thiamine diphosphokinase (TMDPK), EC 2.7.6.2
   ATP + Thiamin → AMP + H+ + Thiamine diphosphate  (cytosol)
   Genes: CL_bin_4_GM000656

Tryptophan metabolism
1. Tryptophan transaminase (TRPTA), EC 2.6.1.27
   2-Oxoglutarate + L-Tryptophan ⇌ L-Glutamate + Indolepyruvate  (cytosol)
   Genes: CL_bin_4_GM000655

Aminosugar metabolism
1. UDP-N-acetyl-D-glucosamine 2-epimerase (Hydrolysis) (UAG2EMA), EC 3.2.1.183, 5.1.3.14, 5.1.3.7
   H2O + UDP-N-acetyl-D-glucosamine ⇌ N-Acetyl-D-mannosamine + H+ + UDP  (cytosol)
   Genes: CL_bin_4_GM001476
2. UDP-N-acetylglucosamine 4-epimerase (UAG4Ei), EC 5.1.3.2, 5.1.3.7
   UDP-N-acetyl-D-glucosamine ⇌ UDP-N-acetyl-D-galactosamine  (cytosol)

Cell Wall/Membrane/Envelope Metabolism
1. UDP-N-acetylglucosamine diphosphorylase (UAGDP_1)
   N-Acetyl-D-glucosamine 1-phosphate + UTP + H+ → Diphosphate + UDP-N-acetyl-D-glucosamine  (cytosol)
   Genes: CL_bin_4_GM001555
2. UDP-N-acetylglucosamine 1-carboxyvinyltransferase (UAGCVT_1)
   Phosphoenolpyruvate + UDP-N-acetyl-D-glucosamine → Phosphate + UDP-N-acetyl-3-O-(1-carboxyvinyl)-D-glucosamine  (cytosol)
   Genes: CL_bin_4_GM001194

Amino sugar and nucleotide sugar metabolism
1. UAGHD
   H+ + NADH + UDP-N-acetyl-3-O-(1-carboxyvinyl)-D-glucosamine → NAD+ + UDP-N-acetylmuramate  (cytosol)
   Genes: CL_bin_4_GM001616

Purine metabolism (De novo)
1. Phosphoribosylformylglycinamidine cyclo-ligase (PRFGCL), EC 6.3.3.1
   ATP + 2-(Formamido)-N1-(5-phospho-D-ribosyl)acetamidine → ADP + 5-amino-1-(5-phospho-D-ribosyl)imidazole + Phosphate  (cytosol)

Nucleotides and nucleic acids
1. Phosphoribosylformylglycinamidine synthase (PRFGS_1), EC 6.3.5.3
   ATP + N2-Formyl-N1-(5-phospho-D-ribosyl)glycinamide + L-Glutamine + H2O → ADP + 2-(Formamido)-N1-(5-phospho-D-ribosyl)acetamidine + L-Glutamate + 2 H+ + Phosphate  (cytosol)

Wood Ljungadhl Pathway
1. Formate Dehydrogenase(Ferredoxin dependent) (FDH7)
   CO2 + Ferredoxin (reduced form 4:2) + H+ ⇌ Ferredoxin (oxidized form 4:2) + Formate  (cytosol)

Cofactor and Prosthetic Group Biosynthesis, Thiamine Metabolism
1. 4 hydroxy benzyl alcohol dehydrogenase (4HBADH)
   4-Hydroxy-benzyl alcohol + NAD+ ⇌ 4-Hydroxybenzaldehyde + H+ + NADH  (cytosol)